One subsystem of mmc5 (jimkell/mostSandbox), a genome-scale metabolic model of Streptococcus pyogenes: 3 reactions.
The model file names no subsystems; reactions are grouped by the subsystem or pathway that their identifiers have in BiGG, VMH, KEGG or MetaCyc, so a group may be only a fragment of its pathway.

1. 3-methyl-2-oxopentanoate decarboxylase, EC 4.1.1.72
   (S)-3-Methyl-2-oxopentanoate + H+ -> 2-Methylbutanal + CO2  (cytosol)
   Genes: unknown gene

2. 3-methyl-2-oxobutanoate decarboxylase, EC 4.1.1.72
   3-Methyl-2-oxobutanoate + H+ -> 2-methylpropanal + CO2  (cytosol)
   Genes: unknown gene

3. 4-methyl-2-oxopentanoate decarboxylase, EC 4.1.1.1
   4-Methyl-2-oxopentanoate + H+ -> 3-methylbutanal + CO2  (cytosol)
   Genes: unknown gene

Subsystem: Complex Alcohol Metabolism